One subsystem of SRR9274784.asm1 (Gibbons-Lab/2021_microbiome_course_data), a genome-scale metabolic model of an organism or community that the file does not name: 6 reactions and 4 genes.
The model file names no subsystems; reactions are grouped by the subsystem or pathway that their identifiers have in BiGG, VMH, KEGG or MetaCyc, so a group may be only a fragment of its pathway.

- 2-Methylprop-2-enoyl-CoA + H2O -> (S)-3-Hydroxyisobutyryl-CoA in the cytosol. 3-hydroxyacyl-CoA dehydratase (3-hydroxyisobutyryl-CoA) (mitochondria) (EC 4.2.1.17), no gene assigned.
- 3-Methylbut-2-enoyl-CoA + ATP + Bicarbonate -> 3-Methylglutaconyl-CoA + ADP + H+ + Phosphate in the cytosol. Methylcrotonoyl-CoA carboxylase (EC 6.4.1.4), encoded by k141_16_9 or (k141_16_10 and k141_16_9).
- 3-Methylglutaconyl-CoA + H2O <-> Hydroxymethylglutaryl CoA in the cytosol. Methylglutaconyl-CoA hydratase (EC 4.2.1.18), no gene assigned.
- 4-Methyl-2-oxopentanoate + CoA + NAD+ <-> CO2 + Isovaleryl-CoA + NADH in the cytosol. 2-oxoisovalerate dehydrogenase (acylating; 4-methyl-2-oxopentaoate) (EC 1.2.1.25), encoded by k141_457_3 or k141_853_99.
- 3-Methyl-2-oxobutanoate + CoA + NAD+ -> CO2 + Isobutyryl-CoA + NADH in the cytosol. 2-oxoisovalerate dehydrogenase (acylating; 3-methyl-2-oxobutanoate) (EC 1.2.1.25), encoded by k141_457_3 or k141_853_99.
- (S)-3-Methyl-2-oxopentanoate + CoA + NAD+ -> 2-Methylbutanoyl-CoA + CO2 + NADH in the cytosol. 2-oxoisovalerate dehydrogenase (acylating; 3-methyl-2-oxopentanoate) (EC 1.2.1.25), encoded by k141_457_3 or k141_853_99.

Genes: k141_16_9, k141_16_10, k141_457_3, k141_853_99

Subsystem: Valine, leucine and isoleucine degradation